Fatty acid activation in an organism or community that the file does not name
Subsystem of CL_bin_11_pep (JianfengLiu1/Biohydrogen_GEMs_iMeta), a genome-scale metabolic model of an organism or community that the file does not name. It holds 3 reactions and 1 gene.
The model file names no subsystems; reactions are grouped by the subsystem or pathway that their identifiers have in BiGG, VMH, KEGG or MetaCyc, so a group may be only a fragment of its pathway.

reaction | equation | compartment | EC | gene rule | PMID
Fatty acid  CoA ligase  hexadecanoate | ATP + CoA + Hexadecanoate (n-C16:0) -> AMP + Palmitoyl-CoA (n-C16:0CoA) + Diphosphate | cytosol | 6.2.1.3 | CL_bin_11_GM001630 | -
Fatty acid  CoA ligase  hexadecenoate | ATP + CoA + Hexadecenoate (n-C16:1) -> AMP + Hexadecenoyl-CoA (n-C16:1CoA) + Diphosphate | cytosol | - | CL_bin_11_GM001630 | -
Fatty acid  CoA ligase  octadecenoate | ATP + CoA + Octadecenoate (n-C18:1) -> AMP + Octadecenoyl-CoA (n-C18:1CoA) + Diphosphate | cytosol | - | CL_bin_11_GM001630 | -